AGORA2 Escherichia coli KTE44: N-glycan degradation
Organism: Escherichia coli KTE44
6 reactions and 6 genes.

1. CMP-N-acetylneuraminate:alpha-N-acetylneuraminyl-2,3-beta-D-galactoside alpha-2,8-N-acetylneuraminyltransferase (ANANBGANANT)
   CMP-N-acetyl-beta-neuraminate(2-) + alpha-N-acetylneuraminosyl-(2->3)-beta-D-galactosyl-(1->4)-beta-D-glucosylceramide(1-) <-> CMP + GD3 + H+  (cytosol)
   Genes: WGI_RS19755

2. CMP-N-acetylneuraminate:alpha-N-acetylneuraminyl-2,3-beta-D-galactoside alpha-2,8-N-acetylneuraminyltransferase (ANANGAANT)
   alpha-N-Acetylneuraminyl-2,3-beta-D-galactosyl-R + CMP-N-acetyl-beta-neuraminate(2-) <-> alpha-N-Acetylneuraminyl-2,8-alpha-N-acetylneuraminyl-2,3-beta-D- galactosyl-R + CMP + H+  (cytosol)
   Genes: WGI_RS19755

3. Acylneuraminyl hydrolase (ANH)
   N-acetylneuraminate + GT1b <-> GQ1 + H2O  (cytosol)
   Genes: WP_000871504.1

4. Acylneuraminyl hydrolase (ANMNLH)
   N-acetylneuraminate + D-galactosyl-N-acylsphingosine + H+ <-> N-Acetylneuraminyl-Galactosylceramide + H2O  (cytosol)
   Genes: WP_000871504.1

5. D-Galactosyl-N-acetyl-D-galactosaminyl-(N-acetylneuraminyl)-D- galactosyl-D-glucosylceramide galactohydrolase (GAGDGGCGH)
   ganglioside GM1 + H2O <-> N-Acetyl-D-galactosaminyl-1,4-beta-N-acetylneuraminyl-2,3-alpha-D- galactosyl-1,4-beta-D-glucosylceramide + D-Galactose  (cytosol)
   Genes: WP_001529749.1 or WGI_RS20080

6. UDP-alpha-D-galactose:D-galactosyl-(1->4)-beta-D-glucosyl-R 3-beta-galactosyltransferase (GALGGT)
   D-Galactosyl-1,4-beta-D-glucosyl-R + UDP-D-galactose(2-) <-> D-Galactosyl-1,3-beta-D-galactosyl-1,4-beta-D-glucosyl-R + H+ + UDP  (cytosol)
   Genes: WP_001529688.1 or WGI_RS21150

Genes: WGI_RS19755, WP_000871504.1, WP_001529749.1, WGI_RS20080, WP_001529688.1, WGI_RS21150